Biosynthesis of secondary metabolites - Rhizorhabdus wittichii RW1 (part 1 of 3)
KEGG pathway swi01110
Organism: Rhizorhabdus wittichii RW1 (Prokaryotes > Bacteria > Alphaproteobacteria > Rhizorhabdus)
Projected from a reference pathway through KEGG orthologs, so not all of it need apply to this organism.
Class: Pathway map

Valine/isoleucine biosynthesis, pyruvate => valine / 2-oxobutanoate => isoleucine (module M00019, complete in this genome):
(1) Pyruvate <=> (S)-2-Acetolactate. (S)-2-Acetolactate + CO2 <=> 2 Pyruvate (R00226, EC 2.2.1.6). Catalysed by acetolactate synthase I/II/III large subunit: Swit_0228, Swit_0609, Swit_1526, Swit_1689, Swit_4300; acetolactate synthase I/III small subunit: Swit_0610.
(2) (S)-2-Acetolactate <=> 3-Hydroxy-3-methyl-2-oxobutanoic acid (R05071, EC 1.1.1.86). Catalysed by ketol-acid reductoisomerase: Swit_0611.
(3) 3-Hydroxy-3-methyl-2-oxobutanoic acid <=> (R)-2,3-Dihydroxy-3-methylbutanoate. (R)-2,3-Dihydroxy-3-methylbutanoate + NADP+ <=> 3-Hydroxy-3-methyl-2-oxobutanoic acid + NADPH + H+ (R04440, EC 1.1.1.86). Catalysed by ketol-acid reductoisomerase: Swit_0611.
- Alternative to steps 2-3: (S)-2-Acetolactate => (R)-2,3-Dihydroxy-3-methylbutanoate. (R)-2,3-Dihydroxy-3-methylbutanoate + NADP+ <=> (S)-2-Acetolactate + NADPH + H+ (R04439, EC 1.1.1.86). Catalysed by ketol-acid reductoisomerase: Swit_0611.
(4) (R)-2,3-Dihydroxy-3-methylbutanoate <=> 3-Methyl-2-oxobutanoic acid. (R)-2,3-Dihydroxy-3-methylbutanoate <=> 3-Methyl-2-oxobutanoic acid + H2O (R04441, EC 4.2.1.9). Catalysed by dihydroxy-acid dehydratase: Swit_1660, Swit_3037, Swit_3271, Swit_4656.
(5) 3-Methyl-2-oxobutanoic acid <=> L-Valine. L-Valine + 2-Oxoglutarate <=> 3-Methyl-2-oxobutanoic acid + L-Glutamate (R01214, EC 2.6.1.42). Catalysed by branched-chain amino acid aminotransferase: Swit_0778, Swit_4079.
(6) New starting compound: 2-Oxobutanoate <=> (S)-2-Aceto-2-hydroxybutanoate. Pyruvate + 2-Oxobutanoate <=> (S)-2-Aceto-2-hydroxybutanoate + CO2 (R08648, EC 2.2.1.6). Catalysed by acetolactate synthase I/II/III large subunit: Swit_0228, Swit_0609, Swit_1526, Swit_1689, Swit_4300; acetolactate synthase I/III small subunit: Swit_0610.
(7) (S)-2-Aceto-2-hydroxybutanoate <=> (R)-3-Hydroxy-3-methyl-2-oxopentanoate (R05069, EC 1.1.1.86). Catalysed by ketol-acid reductoisomerase: Swit_0611.
(8) (R)-3-Hydroxy-3-methyl-2-oxopentanoate <=> (R)-2,3-Dihydroxy-3-methylpentanoate. (R)-2,3-Dihydroxy-3-methylpentanoate + NADP+ <=> (R)-3-Hydroxy-3-methyl-2-oxopentanoate + NADPH + H+ (R05068, EC 1.1.1.86). Catalysed by ketol-acid reductoisomerase: Swit_0611.
(9) (R)-2,3-Dihydroxy-3-methylpentanoate <=> (S)-3-Methyl-2-oxopentanoic acid. (R)-2,3-Dihydroxy-3-methylpentanoate <=> (S)-3-Methyl-2-oxopentanoic acid + H2O (R05070, EC 4.2.1.9). Catalysed by dihydroxy-acid dehydratase: Swit_1660, Swit_3037, Swit_3271, Swit_4656.
(10) (S)-3-Methyl-2-oxopentanoic acid <=> L-Isoleucine. L-Isoleucine + 2-Oxoglutarate <=> (S)-3-Methyl-2-oxopentanoic acid + L-Glutamate (R02199, EC 2.6.1.42). Catalysed by branched-chain amino acid aminotransferase: Swit_0778, Swit_4079.

Histidine biosynthesis, PRPP => histidine (module M00026, complete in this genome):
(1) 5-Phospho-alpha-D-ribose 1-diphosphate <=> 1-(5-Phospho-D-ribosyl)-ATP. 1-(5-Phospho-D-ribosyl)-ATP + Diphosphate <=> ATP + 5-Phospho-alpha-D-ribose 1-diphosphate (R01071, EC 2.4.2.17). Catalysed by ATP phosphoribosyltransferase: Swit_2777; ATP phosphoribosyltransferase regulatory subunit: Swit_4683.
(2) 1-(5-Phospho-D-ribosyl)-ATP <=> Phosphoribosyl-AMP. 1-(5-Phospho-D-ribosyl)-ATP + H2O <=> Phosphoribosyl-AMP + Diphosphate (R04035, EC 3.6.1.31). Catalysed by phosphoribosyl-ATP pyrophosphohydrolase: Swit_2565.
(3) Phosphoribosyl-AMP <=> 5-(5-Phospho-D-ribosylaminoformimino)-1-(5-phosphoribosyl)-imidazole-4-carboxamide. Phosphoribosyl-AMP + H2O <=> 5-(5-Phospho-D-ribosylaminoformimino)-1-(5-phosphoribosyl)-imidazole-4-carboxamide (R04037, EC 3.5.4.19). Catalysed by phosphoribosyl-AMP cyclohydrolase: Swit_0577.
(4) 5-(5-Phospho-D-ribosylaminoformimino)-1-(5-phosphoribosyl)-imidazole-4-carboxamide <=> N-(5'-Phospho-D-1'-ribulosylformimino)-5-amino-1-(5''-phospho-D-ribosyl)-4-imidazolecarboxamide (R04640, EC 5.3.1.16). Catalysed by phosphoribosylformimino-5-aminoimidazole carboxamide ribotide isomerase: Swit_2719.
(5) N-(5'-Phospho-D-1'-ribulosylformimino)-5-amino-1-(5''-phospho-D-ribosyl)-4-imidazolecarboxamide <=> D-erythro-1-(Imidazol-4-yl)glycerol 3-phosphate. N-(5'-Phospho-D-1'-ribulosylformimino)-5-amino-1-(5''-phospho-D-ribosyl)-4-imidazolecarboxamide + L-Glutamine <=> D-erythro-1-(Imidazol-4-yl)glycerol 3-phosphate + 1-(5'-Phosphoribosyl)-5-amino-4-imidazolecarboxamide + L-Glutamate (R04558, EC 4.3.2.10). Catalysed by imidazole glycerol-phosphate synthase subunit HisF: Swit_2720; imidazole glycerol-phosphate synthase subunit HisH: Swit_2718.
(6) D-erythro-1-(Imidazol-4-yl)glycerol 3-phosphate <=> 3-(Imidazol-4-yl)-2-oxopropyl phosphate. D-erythro-1-(Imidazol-4-yl)glycerol 3-phosphate <=> 3-(Imidazol-4-yl)-2-oxopropyl phosphate + H2O (R03457, EC 4.2.1.19). Catalysed by imidazoleglycerol-phosphate dehydratase: Swit_2717.
(7) 3-(Imidazol-4-yl)-2-oxopropyl phosphate <=> L-Histidinol phosphate. L-Histidinol phosphate + 2-Oxoglutarate <=> 3-(Imidazol-4-yl)-2-oxopropyl phosphate + L-Glutamate (R03243, EC 2.6.1.9). Catalysed by histidinol-phosphate aminotransferase: Swit_1690, Swit_3006, Swit_4299.
(8) L-Histidinol phosphate <=> L-Histidinol. L-Histidinol phosphate + H2O <=> L-Histidinol + Orthophosphate (R03013, EC 3.1.3.15). Catalysed by histidinol-phosphatase: Swit_2434.
(9) L-Histidinol <=> L-Histidinal. L-Histidinol + NAD+ <=> L-Histidinal + NADH + H+ (R03012, EC 1.1.1.23). Catalysed by histidinol dehydrogenase: Swit_2776.
(10) L-Histidinal <=> L-Histidine. L-Histidinal + H2O + NAD+ <=> L-Histidine + NADH + H+ (R01163, EC 1.1.1.23). Catalysed by histidinol dehydrogenase: Swit_2776.

Shikimate pathway, phosphoenolpyruvate + erythrose-4P => chorismate (module M00022, complete in this genome):
(1) Phosphoenolpyruvate + D-Erythrose 4-phosphate <=> 2-Dehydro-3-deoxy-D-arabino-heptonate 7-phosphate. Phosphoenolpyruvate + D-Erythrose 4-phosphate + H2O <=> 2-Dehydro-3-deoxy-D-arabino-heptonate 7-phosphate + Orthophosphate (R01826, EC 2.5.1.54). Catalysed by 3-deoxy-7-phosphoheptulonate synthase: Swit_0388.
(2) 2-Dehydro-3-deoxy-D-arabino-heptonate 7-phosphate <=> 3-Dehydroquinate. 2-Dehydro-3-deoxy-D-arabino-heptonate 7-phosphate <=> 3-Dehydroquinate + Orthophosphate (R03083, EC 4.2.3.4). Catalysed by 3-dehydroquinate synthase: Swit_0007.
(3) 3-Dehydroquinate <=> 3-Dehydroshikimate. 3-Dehydroquinate <=> 3-Dehydroshikimate + H2O (R03084, EC 4.2.1.10). Catalysed by 3-dehydroquinate dehydratase II: Swit_4700.
(4) 3-Dehydroshikimate <=> Shikimate. Shikimate + NADP+ <=> 3-Dehydroshikimate + NADPH + H+ (R02413, EC 1.1.1.25). Catalysed by shikimate dehydrogenase: Swit_2830.
(5) Shikimate <=> Shikimate 3-phosphate. ATP + Shikimate <=> ADP + Shikimate 3-phosphate (R02412, EC 2.7.1.71). Catalysed by shikimate kinase: Swit_0008.
(6) Shikimate 3-phosphate <=> 5-O-(1-Carboxyvinyl)-3-phosphoshikimate. Phosphoenolpyruvate + Shikimate 3-phosphate <=> Orthophosphate + 5-O-(1-Carboxyvinyl)-3-phosphoshikimate (R03460, EC 2.5.1.19). Catalysed by 3-phosphoshikimate 1-carboxyvinyltransferase: Swit_2458.
(7) 5-O-(1-Carboxyvinyl)-3-phosphoshikimate <=> Chorismate. 5-O-(1-Carboxyvinyl)-3-phosphoshikimate <=> Chorismate + Orthophosphate (R01714, EC 4.2.3.5). Catalysed by chorismate synthase: Swit_4770.

Tryptophan biosynthesis, chorismate => tryptophan (module M00023, complete in this genome):
(1) Chorismate <=> Anthranilate. Chorismate + Ammonia <=> Anthranilate + Pyruvate + H2O (R00985, EC 4.1.3.27). Catalysed by anthranilate synthase component I: Swit_2352; anthranilate synthase component II: Swit_3227. Alternatively: Chorismate + L-Glutamine <=> Anthranilate + Pyruvate + L-Glutamate (R00986, EC 4.1.3.27). Catalysed by anthranilate synthase component I: Swit_2352; anthranilate synthase component II: Swit_3227.
(2) Anthranilate <=> N-(5-Phospho-D-ribosyl)anthranilate. N-(5-Phospho-D-ribosyl)anthranilate + Diphosphate <=> Anthranilate + 5-Phospho-alpha-D-ribose 1-diphosphate (R01073, EC 2.4.2.18). Catalysed by anthranilate phosphoribosyltransferase: Swit_3226.
(3) N-(5-Phospho-D-ribosyl)anthranilate <=> 1-(2-Carboxyphenylamino)-1-deoxy-D-ribulose 5-phosphate (R03509, EC 5.3.1.24). Catalysed by phosphoribosylanthranilate isomerase: Swit_2725.
(4) 1-(2-Carboxyphenylamino)-1-deoxy-D-ribulose 5-phosphate <=> Indoleglycerol phosphate. 1-(2-Carboxyphenylamino)-1-deoxy-D-ribulose 5-phosphate <=> Indoleglycerol phosphate + CO2 + H2O (R03508, EC 4.1.1.48). Catalysed by indole-3-glycerol phosphate synthase: Swit_3219.
(5) Indoleglycerol phosphate <=> L-Tryptophan. L-Serine + Indoleglycerol phosphate <=> L-Tryptophan + D-Glyceraldehyde 3-phosphate + H2O (R02722, EC 4.2.1.20). Catalysed by tryptophan synthase alpha chain: Swit_2727; tryptophan synthase beta chain: Swit_2726.

Glyoxylate cycle (module M00012, complete in this genome):
(1) Acetyl-CoA + Oxaloacetate <=> Citrate. Citrate + CoA <=> Acetyl-CoA + H2O + Oxaloacetate (R00351, EC 2.3.3.1, 2.3.3.5). Catalysed by citrate synthase: Swit_3212; 2-methylcitrate synthase: Swit_4790.
(2) Citrate <=> cis-Aconitate. Citrate <=> cis-Aconitate + H2O (R01325, EC 4.2.1.3). Catalysed by aconitate hydratase 2 / 2-methylisocitrate dehydratase: Swit_2732; aconitate hydratase A / 2-methylisocitrate dehydratase: Swit_2731.
(3) cis-Aconitate <=> Isocitrate. Isocitrate <=> cis-Aconitate + H2O (R01900, EC 4.2.1.3). Catalysed by aconitate hydratase 2 / 2-methylisocitrate dehydratase: Swit_2732; aconitate hydratase A / 2-methylisocitrate dehydratase: Swit_2731.
(4) Isocitrate <=> Glyoxylate. Isocitrate <=> Succinate + Glyoxylate (R00479, EC 4.1.3.1). Catalysed by isocitrate/methylisocitrate lyase: Swit_2926.
(5) Acetyl-CoA + Glyoxylate <=> (S)-Malate. (S)-Malate + CoA <=> Acetyl-CoA + H2O + Glyoxylate (R00472, EC 2.3.3.9). Catalysed by malate synthase: Swit_3838.
(6) (S)-Malate <=> Oxaloacetate. (S)-Malate + NAD+ <=> Oxaloacetate + NADH + H+ (R00342, EC 1.1.1.37). Catalysed by malate dehydrogenase: Swit_1300.

Threonine biosynthesis, aspartate => homoserine => threonine (module M00018, complete in this genome):
(1) L-Aspartate <=> 4-Phospho-L-aspartate. ATP + L-Aspartate <=> ADP + 4-Phospho-L-aspartate (R00480, EC 2.7.2.4). Catalysed by aspartate kinase: Swit_4503.
(2) 4-Phospho-L-aspartate <=> L-Aspartate 4-semialdehyde. L-Aspartate 4-semialdehyde + Orthophosphate + NADP+ <=> 4-Phospho-L-aspartate + NADPH + H+ (R02291, EC 1.2.1.11). Catalysed by aspartate-semialdehyde dehydrogenase: Swit_2664.
(3) L-Aspartate 4-semialdehyde <=> L-Homoserine. L-Homoserine + NAD+ <=> L-Aspartate 4-semialdehyde + NADH + H+ (R01773, EC 1.1.1.3). Catalysed by homoserine dehydrogenase: Swit_4731. Alternatively: L-Homoserine + NADP+ <=> L-Aspartate 4-semialdehyde + NADPH + H+ (R01775, EC 1.1.1.3). Catalysed by homoserine dehydrogenase: Swit_4731.
(4) L-Homoserine <=> O-Phospho-L-homoserine. ATP + L-Homoserine <=> ADP + O-Phospho-L-homoserine (R01771, EC 2.7.1.39). Catalysed by homoserine kinase type II: Swit_2691.
(5) O-Phospho-L-homoserine <=> L-Threonine. O-Phospho-L-homoserine + H2O <=> L-Threonine + Orthophosphate (R01466, EC 4.2.3.1). Catalysed by threonine synthase: Swit_1413.

Leucine biosynthesis, 2-oxoisovalerate => 2-oxoisocaproate (module M00432, complete in this genome):
(1) 3-Methyl-2-oxobutanoic acid + Acetyl-CoA <=> alpha-Isopropylmalate. alpha-Isopropylmalate + CoA <=> Acetyl-CoA + 3-Methyl-2-oxobutanoic acid + H2O (R01213, EC 2.3.3.13). Catalysed by 2-isopropylmalate synthase: Swit_0561.
(2) alpha-Isopropylmalate <=> (2R,3S)-3-Isopropylmalate. alpha-Isopropylmalate <=> 2-Isopropylmaleate + H2O (R03968, EC 4.2.1.33). Catalysed by 3-isopropylmalate/(R)-2-methylmalate dehydratase large subunit: Swit_2316, Swit_4327, Swit_4707; 3-isopropylmalate/(R)-2-methylmalate dehydratase small subunit: Swit_2315, Swit_4326, Swit_4709. Then: (2R,3S)-3-Isopropylmalate <=> 2-Isopropylmaleate + H2O (R04001, EC 4.2.1.33). Catalysed by 3-isopropylmalate/(R)-2-methylmalate dehydratase large subunit: Swit_2316, Swit_4327, Swit_4707; 3-isopropylmalate/(R)-2-methylmalate dehydratase small subunit: Swit_2315, Swit_4326, Swit_4709.
(3) (2R,3S)-3-Isopropylmalate => 4-Methyl-2-oxopentanoate. (2R,3S)-3-Isopropylmalate + NAD+ <=> (2S)-2-Isopropyl-3-oxosuccinate + NADH + H+ (R04426, EC 1.1.1.85). Catalysed by 3-isopropylmalate dehydrogenase: Swit_4494. Then: 4-Methyl-2-oxopentanoate + CO2 <=> (2S)-2-Isopropyl-3-oxosuccinate (R01652). Non-enzymatic.

dTDP-L-Rha biosynthesis, Glc-1P => dTDP-L-Rha (module M00793, complete in this genome):
(1) D-Glucose 1-phosphate <=> dTDP-glucose. dTTP + D-Glucose 1-phosphate <=> Diphosphate + dTDP-glucose (R02328, EC 2.7.7.24). Catalysed by glucose-1-phosphate thymidylyltransferase: Swit_4021.
(2) dTDP-glucose <=> dTDP-4-oxo-6-deoxy-D-glucose. dTDP-glucose <=> dTDP-4-oxo-6-deoxy-D-glucose + H2O (R06513, EC 4.2.1.46). Catalysed by dTDP-glucose 4,6-dehydratase: Swit_4019.
(3) dTDP-4-oxo-6-deoxy-D-glucose <=> dTDP-4-dehydro-beta-L-rhamnose (R06514, EC 5.1.3.13). Catalysed by dTDP-4-dehydrorhamnose 3,5-epimerase: Swit_4018, Swit_4542.
(4) dTDP-4-dehydro-beta-L-rhamnose <=> dTDP-L-rhamnose. dTDP-L-rhamnose + NADP+ <=> dTDP-4-dehydro-beta-L-rhamnose + NADPH + H+ (R02777, EC 1.1.1.133). Catalysed by dTDP-4-dehydrorhamnose reductase: Swit_4020.

Phenylalanine biosynthesis, chorismate => phenylpyruvate => phenylalanine (module M00024, complete in this genome):
(1) Chorismate <=> Prephenate (R01715, EC 5.4.99.5). Catalysed by chorismate mutase: Swit_3447.
(2) Prephenate <=> Phenylpyruvate. Prephenate <=> Phenylpyruvate + H2O + CO2 (R01373, EC 4.2.1.51). Catalysed by prephenate dehydratase: Swit_4688.
(3) Phenylpyruvate <=> L-Phenylalanine. L-Phenylalanine + 2-Oxoglutarate <=> Phenylpyruvate + L-Glutamate (R00694, EC 2.6.1.1, 2.6.1.57, 2.6.1.9). Catalysed by aspartate aminotransferase: Swit_3551, Swit_4172; histidinol-phosphate aminotransferase: Swit_1690, Swit_3006, Swit_4299; aromatic-amino-acid transaminase: Swit_0763, Swit_2700, Swit_4192.

Tyrosine biosynthesis, chorismate => arogenate => tyrosine (module M00040, complete in this genome):
(1) Chorismate <=> Prephenate. Reaction R01715 (Swit_3447), as in step 1 of module M00024.
(2) Prephenate <=> L-Arogenate. Oxaloacetate + L-Arogenate <=> L-Aspartate + Prephenate (R01731, EC 2.6.1.57). Catalysed by aromatic-amino-acid transaminase: Swit_0763, Swit_2700, Swit_4192.
(3) L-Arogenate <=> L-Tyrosine. L-Arogenate + NAD+ <=> L-Tyrosine + CO2 + NADH + H+ (R00732, EC 1.3.1.43). Catalysed by cyclohexadieny/prephenate dehydrogenase: Swit_3007.

Cysteine biosynthesis, serine => cysteine (module M00021, complete in this genome):
(1) L-Serine <=> O-Acetyl-L-serine. L-Serine + Acetyl-CoA <=> O-Acetyl-L-serine + CoA (R00586, EC 2.3.1.30). Catalysed by serine O-acetyltransferase: Swit_2653, Swit_3585, Swit_4420.
(2) O-Acetyl-L-serine + Hydrogen sulfide <=> L-Cysteine. O-Acetyl-L-serine + Hydrogen sulfide <=> L-Cysteine + Acetate (R00897, EC 2.5.1.47). Catalysed by cysteine synthase: Swit_1210, Swit_3958.

Riboflavin biosynthesis, plants and bacteria, GTP => riboflavin/FMN/FAD (module M00125, partly present):
(1) GTP <=> 2,5-Diamino-6-(5-phospho-D-ribosylamino)pyrimidin-4(3H)-one. GTP + 4 H2O <=> Formate + 2,5-Diamino-6-(5-phospho-D-ribosylamino)pyrimidin-4(3H)-one + 2 Orthophosphate (R00425, EC 3.5.4.25). Catalysed by GTP cyclohydrolase II: Swit_3789; 3,4-dihydroxy 2-butanone 4-phosphate synthase / GTP cyclohydrolase II: Swit_1004, Swit_2445, Swit_3771.
(2) 2,5-Diamino-6-(5-phospho-D-ribosylamino)pyrimidin-4(3H)-one <=> 5-Amino-6-(5'-phosphoribosylamino)uracil. 2,5-Diamino-6-(5-phospho-D-ribosylamino)pyrimidin-4(3H)-one + H2O <=> 5-Amino-6-(5'-phosphoribosylamino)uracil + Ammonia (R03459, EC 3.5.4.26). Catalysed by diaminohydroxyphosphoribosylaminopyrimidine deaminase / 5-amino-6-(5-phosphoribosylamino)uracil reductase: Swit_2443.
(3) 5-Amino-6-(5'-phosphoribosylamino)uracil <=> 5-Amino-6-(5'-phospho-D-ribitylamino)uracil. 5-Amino-6-(5'-phospho-D-ribitylamino)uracil + NADP+ <=> 5-Amino-6-(5'-phosphoribosylamino)uracil + NADPH + H+ (R03458, EC 1.1.1.193). Catalysed by diaminohydroxyphosphoribosylaminopyrimidine deaminase / 5-amino-6-(5-phosphoribosylamino)uracil reductase: Swit_2443.
(4) 5-Amino-6-(5'-phospho-D-ribitylamino)uracil <=> 5-Amino-6-(1-D-ribitylamino)uracil. Reaction R07280. No gene is listed for this step.
(5) New starting compound: D-Ribulose 5-phosphate <=> L-3,4-Dihydroxybutan-2-one 4-phosphate. D-Ribulose 5-phosphate <=> L-3,4-Dihydroxybutan-2-one 4-phosphate + Formate (R07281, EC 4.1.99.12). Catalysed by 3,4-dihydroxy 2-butanone 4-phosphate synthase / GTP cyclohydrolase II: Swit_1004, Swit_2445, Swit_3771.
(6) 5-Amino-6-(1-D-ribitylamino)uracil + L-3,4-Dihydroxybutan-2-one 4-phosphate <=> 6,7-Dimethyl-8-(D-ribityl)lumazine. 5-Amino-6-(1-D-ribitylamino)uracil + L-3,4-Dihydroxybutan-2-one 4-phosphate <=> 6,7-Dimethyl-8-(D-ribityl)lumazine + 2 H2O + Orthophosphate (R04457, EC 2.5.1.78). Catalysed by 6,7-dimethyl-8-ribityllumazine synthase: Swit_2446.
(7) 6,7-Dimethyl-8-(D-ribityl)lumazine <=> Riboflavin. 2 6,7-Dimethyl-8-(D-ribityl)lumazine <=> Riboflavin + 5-Amino-6-(1-D-ribitylamino)uracil (R00066, EC 2.5.1.9). Catalysed by riboflavin synthase: Swit_2444.
(8) Riboflavin <=> FMN. ATP + Riboflavin <=> ADP + FMN (R00549, EC 2.7.1.26). Catalysed by riboflavin kinase / FMN adenylyltransferase: Swit_3785.
(9) FMN <=> FAD. ATP + FMN <=> Diphosphate + FAD (R00161, EC 2.7.7.2). Catalysed by riboflavin kinase / FMN adenylyltransferase: Swit_3785.

C5 isoprenoid biosynthesis, non-mevalonate pathway (module M00096, partly present):
(1) D-Glyceraldehyde 3-phosphate + Pyruvate <=> 1-Deoxy-D-xylulose 5-phosphate. Pyruvate + D-Glyceraldehyde 3-phosphate <=> 1-Deoxy-D-xylulose 5-phosphate + CO2 (R05636, EC 2.2.1.7). Catalysed by 1-deoxy-D-xylulose-5-phosphate synthase: Swit_1461.
(2) 1-Deoxy-D-xylulose 5-phosphate <=> 2-C-Methyl-D-erythritol 4-phosphate. 2-C-Methyl-D-erythritol 4-phosphate + NADP+ <=> 1-Deoxy-D-xylulose 5-phosphate + NADPH + H+ (R05688, EC 1.1.1.267). Catalysed by 1-deoxy-D-xylulose-5-phosphate reductoisomerase: Swit_0466.
(3) 2-C-Methyl-D-erythritol 4-phosphate <=> 4-(Cytidine 5'-diphospho)-2-C-methyl-D-erythritol. 2-C-Methyl-D-erythritol 4-phosphate + CTP <=> 4-(Cytidine 5'-diphospho)-2-C-methyl-D-erythritol + Diphosphate (R05633, EC 2.7.7.60). Catalysed by 2-C-methyl-D-erythritol 4-phosphate cytidylyltransferase / 2-C-methyl-D-erythritol 2,4-cyclodiphosphate synthase: Swit_0244.
(4) 4-(Cytidine 5'-diphospho)-2-C-methyl-D-erythritol <=> 2-Phospho-4-(cytidine 5'-diphospho)-2-C-methyl-D-erythritol. 4-(Cytidine 5'-diphospho)-2-C-methyl-D-erythritol + ATP <=> 2-Phospho-4-(cytidine 5'-diphospho)-2-C-methyl-D-erythritol + ADP (R05634, EC 2.7.1.148). Catalysed by 4-diphosphocytidyl-2-C-methyl-D-erythritol kinase: Swit_4106.
(5) 2-Phospho-4-(cytidine 5'-diphospho)-2-C-methyl-D-erythritol <=> 2-C-Methyl-D-erythritol 2,4-cyclodiphosphate. 2-Phospho-4-(cytidine 5'-diphospho)-2-C-methyl-D-erythritol <=> 2-C-Methyl-D-erythritol 2,4-cyclodiphosphate + CMP (R05637, EC 4.6.1.12). Catalysed by 2-C-methyl-D-erythritol 4-phosphate cytidylyltransferase / 2-C-methyl-D-erythritol 2,4-cyclodiphosphate synthase: Swit_0244.
(6) 2-C-Methyl-D-erythritol 2,4-cyclodiphosphate <=> 1-Hydroxy-2-methyl-2-butenyl 4-diphosphate. 2-C-Methyl-D-erythritol 2,4-cyclodiphosphate + 2 Reduced ferredoxin <=> 1-Hydroxy-2-methyl-2-butenyl 4-diphosphate + H2O + 2 Oxidized ferredoxin (R08689, EC 1.17.7.1). Catalysed by (E)-4-hydroxy-3-methylbut-2-enyl-diphosphate synthase: Swit_2126. Alternatively: 1-Hydroxy-2-methyl-2-butenyl 4-diphosphate + H2O + Oxidized flavodoxin <=> 2-C-Methyl-D-erythritol 2,4-cyclodiphosphate + Reduced flavodoxin (R10859, EC 1.17.7.3). Catalysed by (E)-4-hydroxy-3-methylbut-2-enyl-diphosphate synthase: Swit_2126.
(7) 1-Hydroxy-2-methyl-2-butenyl 4-diphosphate <=> Isopentenyl diphosphate. 1-Hydroxy-2-methyl-2-butenyl 4-diphosphate + 2 Reduced ferredoxin + 2 H+ <=> Isopentenyl diphosphate + 2 Oxidized ferredoxin + H2O (R05884, EC 1.17.7.4). Catalysed by 4-hydroxy-3-methylbut-2-en-1-yl diphosphate reductase: Swit_2692.
(8) Isopentenyl diphosphate <=> Dimethylallyl diphosphate. Reaction R01123. No gene is listed for this step.

Lysine biosynthesis, DAP aminotransferase pathway, aspartate => lysine (module M00527, partly present):
(1) L-Aspartate <=> 4-Phospho-L-aspartate. Reaction R00480 (Swit_4503), as in step 1 of module M00018.
(2) 4-Phospho-L-aspartate <=> L-Aspartate 4-semialdehyde. Reaction R02291 (Swit_2664), as in step 2 of module M00018.
(3) L-Aspartate 4-semialdehyde <=> (2S,4S)-4-Hydroxy-2,3,4,5-tetrahydrodipicolinate. L-Aspartate 4-semialdehyde + Pyruvate <=> (2S,4S)-4-Hydroxy-2,3,4,5-tetrahydrodipicolinate + H2O (R10147, EC 4.3.3.7). Catalysed by 4-hydroxy-tetrahydrodipicolinate synthase: Swit_0517, Swit_1567.
(4) (2S,4S)-4-Hydroxy-2,3,4,5-tetrahydrodipicolinate <=> 2,3,4,5-Tetrahydrodipicolinate. 2,3,4,5-Tetrahydrodipicolinate + NAD+ + H2O <=> (2S,4S)-4-Hydroxy-2,3,4,5-tetrahydrodipicolinate + NADH + H+ (R04198, EC 1.17.1.8). Catalysed by 4-hydroxy-tetrahydrodipicolinate reductase: Swit_0204. Alternatively: 2,3,4,5-Tetrahydrodipicolinate + NADP+ + H2O <=> (2S,4S)-4-Hydroxy-2,3,4,5-tetrahydrodipicolinate + NADPH + H+ (R04199, EC 1.17.1.8). Catalysed by 4-hydroxy-tetrahydrodipicolinate reductase: Swit_0204.
(5) 2,3,4,5-Tetrahydrodipicolinate <=> LL-2,6-Diaminoheptanedioate. Reaction R07613. No gene is listed for this step.
(6) LL-2,6-Diaminoheptanedioate <=> meso-2,6-Diaminoheptanedioate (R02735, EC 5.1.1.7). Catalysed by diaminopimelate epimerase: Swit_2928.
(7) meso-2,6-Diaminoheptanedioate <=> L-Lysine. meso-2,6-Diaminoheptanedioate <=> L-Lysine + CO2 (R00451, EC 4.1.1.20). Catalysed by diaminopimelate decarboxylase: Swit_1495, Swit_2862, Swit_4030.

Ubiquinone biosynthesis, prokaryotes, chorismate (+ polyprenyl-PP) => ubiquinol (module M00117, partly present):
(1) Chorismate <=> 4-Hydroxybenzoate. Reaction R01302. No gene is listed for this step.
(2) 4-Hydroxybenzoate + all-trans-Polyprenyl diphosphate <=> 4-Hydroxy-3-polyprenylbenzoate. all-trans-Polyprenyl diphosphate + 4-Hydroxybenzoate <=> 4-Hydroxy-3-polyprenylbenzoate + Diphosphate (R05000, EC 2.5.1.39). Catalysed by 4-hydroxybenzoate polyprenyltransferase: Swit_2362.
(3) 4-Hydroxy-3-polyprenylbenzoate <=> 2-Polyprenylphenol. 2-Polyprenylphenol + CO2 <=> 4-Hydroxy-3-polyprenylbenzoate (R04985, EC 4.1.1.98). Catalysed by flavin prenyltransferase: Swit_0901, Swit_1595.
(4) 2-Polyprenylphenol <=> 2-Polyprenyl-6-hydroxyphenol. Reaction R08768. No gene is listed for this step.
(5) 2-Polyprenyl-6-hydroxyphenol <=> 2-Polyprenyl-6-methoxyphenol. 2-Polyprenyl-6-hydroxyphenol + S-Adenosyl-L-methionine <=> 2-Polyprenyl-6-methoxyphenol + S-Adenosyl-L-homocysteine (R08769, EC 2.1.1.222). Catalysed by 2-polyprenyl-6-hydroxyphenyl methylase / 3-demethylubiquinone-9 3-methyltransferase: Swit_4502.
(6) 2-Polyprenyl-6-methoxyphenol <=> 2-Methoxy-6-all-trans-polyprenyl-1,4-benzoquinol. 2-Polyprenyl-6-methoxyphenol + Oxygen <=> 2-Methoxy-6-all-trans-polyprenyl-1,4-benzoquinol + H2O (R12658, EC 1.14.13.-). Catalysed by 2-octaprenyl-6-methoxyphenol hydroxylase: Swit_3664.
(7) 2-Methoxy-6-all-trans-polyprenyl-1,4-benzoquinol <=> 5-Methoxy-2-methyl-3-(all-trans-polyprenyl)benzene-1,4-diol. S-Adenosyl-L-methionine + 2-Methoxy-6-all-trans-polyprenyl-1,4-benzoquinol <=> S-Adenosyl-L-homocysteine + 5-Methoxy-2-methyl-3-(all-trans-polyprenyl)benzene-1,4-diol (R09737, EC 2.1.1.201). Catalysed by demethylmenaquinone methyltransferase / 2-methoxy-6-polyprenyl-1,4-benzoquinol methylase: Swit_4884.
(8) 5-Methoxy-2-methyl-3-(all-trans-polyprenyl)benzene-1,4-diol <=> 3-Demethylubiquinol. 5-Methoxy-2-methyl-3-(all-trans-polyprenyl)benzene-1,4-diol + Reduced acceptor + Oxygen <=> 3-Demethylubiquinol + Acceptor + H2O (R12067, EC 1.14.99.60). Catalysed by 3-demethoxyubiquinol 3-hydroxylase: Swit_2549.
(9) 3-Demethylubiquinol <=> Ubiquinol. S-Adenosyl-L-methionine + 3-Demethylubiquinol <=> S-Adenosyl-L-homocysteine + Ubiquinol (R12657, EC 2.1.1.64). Catalysed by 2-polyprenyl-6-hydroxyphenyl methylase / 3-demethylubiquinone-9 3-methyltransferase: Swit_4502.

Heme biosynthesis, plants and bacteria, glutamate => heme (module M00121, partly present):
(1) L-Glutamate <=> L-Glutamyl-tRNA(Glu). tRNA(Glu) + L-Glutamate + ATP <=> L-Glutamyl-tRNA(Glu) + Diphosphate + AMP (R05578, EC 6.1.1.17). Catalysed by glutamyl-tRNA synthetase: Swit_2439, Swit_3213.
(2) L-Glutamyl-tRNA(Glu) <=> (S)-4-Amino-5-oxopentanoate. Reaction R04109. No gene is listed for this step.
(3) (S)-4-Amino-5-oxopentanoate <=> 5-Aminolevulinate. Reaction R02272. No gene is listed for this step.
(4) 5-Aminolevulinate <=> Porphobilinogen. 2 5-Aminolevulinate <=> Porphobilinogen + 2 H2O (R00036, EC 4.2.1.24). Catalysed by porphobilinogen synthase: Swit_1089.
(5) Porphobilinogen <=> Hydroxymethylbilane. 4 Porphobilinogen + H2O <=> Hydroxymethylbilane + 4 Ammonia (R00084, EC 2.5.1.61). Catalysed by hydroxymethylbilane synthase: Swit_1936.
(6) Hydroxymethylbilane <=> Uroporphyrinogen III. Hydroxymethylbilane <=> Uroporphyrinogen III + H2O (R03165, EC 4.2.1.75). Catalysed by uroporphyrinogen-III synthase: Swit_1937.
(7) Uroporphyrinogen III <=> Coproporphyrinogen III. Uroporphyrinogen III <=> Coproporphyrinogen III + 4 CO2 (R03197, EC 4.1.1.37). Catalysed by uroporphyrinogen decarboxylase: Swit_2833.
